AGORA2 Staphylococcus aureus M0676: Glycine, serine, alanine, and threonine metabolism
Organism: Staphylococcus aureus M0676
22 reactions and 23 genes.

reaction | equation | compartment | EC | gene rule | PMID
aspartate kinase, irreversible | L-aspartate + ATP → 4-Phospho-L-aspartate + ADP | cytosol | - | 1158691.3.1236.peg or 1158691.3.1300.peg | -
aspartate-semialdehyde dehydrogenase | L-Aspartate 4-semialdehyde + Nicotinamide adenine dinucleotide phosphate + hydrogenphosphate ⇌ 4-Phospho-L-aspartate + proton + Nicotinamide adenine dinucleotide phosphate - reduced | cytosol | 1.2.1.11 | 1158691.3.1301_2.peg | -
choline dehydrogenase | Choline + Nicotinamide adenine dinucleotide → betaine aldehyde + proton + Nicotinamide adenine dinucleotide - reduced | cytosol | 1.1.1.-, 1.1.1.1 | U35_RS16650 | -
betaine-aldehyde dehydrogenase | betaine aldehyde + Water + Nicotinamide adenine dinucleotide → glycine betaine + 2 proton + Nicotinamide adenine dinucleotide - reduced | cytosol | 1.2.1.8 | U35_RS16655 | -
betaine-aldehyde dehydrogenase | betaine aldehyde + Water + Nicotinamide adenine dinucleotide phosphate → glycine betaine + 2 proton + Nicotinamide adenine dinucleotide phosphate - reduced | cytosol | 1.2.1.8 | U35_RS16655 | -
glycerate dehydrogenase | proton + 3-hydroxypyruvate + Nicotinamide adenine dinucleotide - reduced ⇌ D-glycerate + Nicotinamide adenine dinucleotide | cytosol | 1.1.1.29 | U35_RS08050 or U35_RS15130 | -
Glycerate dehydrogenase (NADP) | proton + 3-hydroxypyruvate + Nicotinamide adenine dinucleotide phosphate - reduced ⇌ D-glycerate + Nicotinamide adenine dinucleotide phosphate | cytosol | 1.1.1.79, 1.1.1.81 | U35_RS15130 or U35_RS08050 | -
homoserine dehydrogenase (NADH) | L-homoserine + Nicotinamide adenine dinucleotide ⇌ L-Aspartate 4-semialdehyde + proton + Nicotinamide adenine dinucleotide - reduced | cytosol | 1.1.1.3 | 1158691.3.1237.peg | -
homoserine dehydrogenase (NADPH) | L-homoserine + Nicotinamide adenine dinucleotide phosphate ⇌ L-Aspartate 4-semialdehyde + proton + Nicotinamide adenine dinucleotide phosphate - reduced | cytosol | 1.1.1.3 | 1158691.3.1237.peg | -
homoserine kinase | ATP + L-homoserine → ADP + proton + O-phosphonato-L-homoserine(2-) | cytosol | 2.7.1.39 | 1158691.3.1239_6.peg | -
Threonine Synthase | Water + O-phosphonato-L-homoserine(2-) → hydrogenphosphate + L-threonine | cytosol | 4.2.3.1 | 1158691.3.1238.peg | -
Threonine aldolase | L-threonine → Acetaldehyde + Glycine | cytosol | - | 1158691.3.1225.peg | -
glycine-cleavage complex | Glycine + proton + Lipoylprotein → S-Aminomethyldihydrolipoylprotein + Carbon dioxide | cytosol | 1.4.4.2 | U35_RS11215 or U35_RS11220 | -
glycine cleavage complex | S-Aminomethyldihydrolipoylprotein + 5,6,7,8-Tetrahydrofolate → Dihydrolipolprotein + 5,10-Methylenetetrahydrofolate + Ammonium | cytosol | 2.1.2.10 | U35_RS11225 and U35_RS07915 | -
glycine-cleavage complex | Dihydrolipolprotein + Nicotinamide adenine dinucleotide → proton + Lipoylprotein + Nicotinamide adenine dinucleotide - reduced | cytosol | 1.8.1.4 | (unknown gene and U35_RS07915) or (U35_RS11215 and U35_RS07915 and U35_RS11220) | -
Glycine Hydroxymethyltransferase, Reversible | L-serine + 5,6,7,8-Tetrahydrofolate ⇌ Glycine + Water + 5,10-Methylenetetrahydrofolate | cytosol | 2.1.2.1 | 1158691.3.2010.peg | -
glycine C-acetyltransferase irreversible | Acetyl-CoA + Glycine → L-2-amino-3-oxobutanoic acid + Coenzyme A | cytosol | - | 1158691.3.509_4.peg | -
L-threonine dehydrogenase | Nicotinamide adenine dinucleotide + L-threonine → L-2-amino-3-oxobutanoic acid + proton + Nicotinamide adenine dinucleotide - reduced | cytosol | 1.1.1.103 | 1158691.3.512.peg | -
L-Threonine Deaminase | L-threonine → 2-Oxobutanoate + Ammonium | cytosol | 4.3.1.19 | 1158691.3.1344_2.peg or 1158691.3.1958_3.peg | -
3-Phospho-D-glycerateNAD+ 2-oxidoreductase | 3-Phospho-D-glycerate + Nicotinamide adenine dinucleotide ⇌ 3-phosphonatooxypyruvate(3-) + proton + Nicotinamide adenine dinucleotide - reduced | cytosol | 1.1.1.95 | U35_RS12125 | -
Phosphoserine Transaminase | 3-phosphonatooxypyruvate(3-) + L-glutamate → 2-Oxoglutarate + O-Phospho-L-serine | cytosol | 2.6.1.52 | 1158691.3.1630_3.peg | -
Phosphoserine Phosphatase (L-Serine) | Water + O-Phospho-L-serine → hydrogenphosphate + L-serine | cytosol | 3.1.3.3 | 1158691.3.1632_4.peg | -

Genes: 1158691.3.1301_2.peg, 1158691.3.1236.peg, 1158691.3.1300.peg, U35_RS16655, U35_RS16650, U35_RS11215, U35_RS11220, U35_RS11225, U35_RS07915, 1158691.3.2010.peg, 1158691.3.509_4.peg, U35_RS08050, U35_RS15130, 1158691.3.1237.peg, 1158691.3.1239_6.peg, U35_RS12125, 1158691.3.1630_3.peg, 1158691.3.1632_4.peg, 1158691.3.1225.peg, 1158691.3.512.peg, 1158691.3.1344_2.peg, 1158691.3.1958_3.peg, 1158691.3.1238.peg